One subsystem of Luo2022 - iLJ1162-genome-scale metabolic network Shewanella oneidensis MR-1 (matthew169169/aivc), a genome-scale metabolic model of Shewanella oneidensis MR-1: 10 reactions and 5 genes.
The model file names no subsystems; reactions are grouped by the subsystem or pathway that their identifiers have in BiGG, VMH, KEGG or MetaCyc, so a group may be only a fragment of its pathway.

- ATP + Glucose-1-phosphate -> PPi + ADPglucose in the cytosol. ATP alpha D glucose 1 phosphate adenylyltransferase (EC 2.7.7.27), encoded by G_SO_1498.
- GTP + Glucose-1-phosphate -> PPi + GDP-glucose in the cytosol. GTP:alpha-D-glucose-1-phosphate guanylyltransferase (EC 2.7.7.34), encoded by G_SO_2478.
- H2O + Maltose -> 2 D-Glucose in the cytosol. maltose glucohydrolase (EC 3.2.1.20), encoded by G_SO_2450.
- D-Glucose + Maltotetraose -> Maltose + Amylotriose in the cytosol. Amylomaltase_maltotriose_c0 (reversible) (EC 2.4.1.25), encoded by G_SO_1493.
- H2O + Maltose -> 2 D-Glucose in the cytosol. maltose glucohydrolase (EC 3.2.1.20), encoded by G_SO_2213.
- D-Glucose + Maltopentaose -> Maltose + Maltotetraose in the cytosol. Amylomaltase_maltotetraose_c0 (reversible) (EC 2.4.1.25), encoded by G_SO_1493.
- Maltose + Amylotriose -> D-Glucose + Maltotetraose in the cytosol. Amylomaltase (maltotriose) (EC 2.4.1.25), encoded by G_SO_1493.
- D-Glucose + Maltohexaose -> Maltose + Maltopentaose in the cytosol. Amylomaltase_maltopentaose_c0 (reversible) (EC 2.4.1.25), encoded by G_SO_1493.
- Maltose + Maltotetraose -> D-Glucose + Maltopentaose in the cytosol. Amylomaltase (maltotetraose) (EC 2.4.1.25), encoded by G_SO_1493.
- Maltose + Maltopentaose -> D-Glucose + Maltohexaose in the cytosol. Amylomaltase (maltopentaose) (EC 2.4.1.25), encoded by G_SO_1493.

Genes: G_SO_2450, G_SO_2213, G_SO_1498, G_SO_2478, G_SO_1493

Subsystem: Starch and sucrose metabolism